Cardiolipin Biosynthesis CL(12:0/14:1(9Z)/14:1(11Z)/26:0) (PW006589)

Organism: Saccharomyces cerevisiae S288C
Source: YMDB

Proteins
Probable 1-acyl-sn-glycerol-3-phosphate acyltransferase (SLC1, YDL052C, P33333); Glycerol-3-phosphate O-acyltransferase 1 (GPT1, YBL011W, P32784); Glycerol-3-phosphate O-acyltransferase 2 (GPT2, YKR067W, P36148); Lysophospholipid acyltransferase (ALE1, YOR175C, Q08548); CDP-diacylglycerol--glycerol-3-phosphate 3-phosphatidyltransferase (PGS1, YCL004W, P25578); Phosphatidate cytidylyltransferase (CDS1, YBR029C, P38221); Cardiolipin synthase (CRD1, YDL142C, Q07560); Lipase 5 (TGL5, YOR081C, Q12043); Lipase 4 (TGL4, YKR089C, P36165); Phosphatidylglycerophosphatase GEP4, mitochondrial (GEP4, YHR100C, P38812); Taz1p (N1NWI7); Cld1p (N1P9W4); Mitochondrial distribution and morphology protein 35 (MDM35, YKL053C-A, O60200); Mitochondrial distribution and morphology protein 10 (MDM10, YAL010C, P18409); Maintenance of mitochondrial morphology protein 1 (MMM1, YLL006W, P41800); Mitochondrial distribution and morphology protein 34 (MDM34, YGL219C, P53083); Phosphatidate cytidylyltransferase, mitochondrial (TAM41, YGR046W, P53230); Protein UPS1, mitochondrial (UPS1, YLR193C, Q05776); Lysophosphatidic acid:oleoyl-CoA acyltransferase 1 (LOA1, YPR139C, Q06508); Mitochondrial distribution and morphology protein 12 (MDM12, YOL009C, Q92328)

Metabolites
Coenzyme A; Glycerol 3-phosphate; Pyrophosphate; LPA(16:0/0:0); Cytidine triphosphate; Palmityl-CoA; Dihydroxyacetone phosphate; Cytidine monophosphate; NADPH; NADP; hexadec-2-enoyl-CoA; palmitoyl-CoA; hydron; water; phosphate; PA(16:0/16:1(9Z)); CL(12:0/14:1(9Z)/14:1(11Z)/26:0); 1-MLCL(0:0/16:0/16:0/16:0); 2-MLCL(16:0/16:0/16:0/0:0); CDP-DG(12:0/14:1(9Z)); CDP-DG(14:1(11Z)/26:0); PA(12:0/14:1(9Z)); PGP(16:0/16:0); PG(16:0/16:0); Glycerone phosphate

Reactions of these enzymes among the pathway's metabolites
1. PA(12:0/14:1(9Z)) + Hydrogen Ion + Cytidine triphosphate => Pyrophosphate + CDP-DG(12:0/14:1(9Z)); enzyme: Phosphatidate cytidylyltransferase (CDS1), Phosphatidate cytidylyltransferase, mitochondrial (TAM41)
2. CDP-DG(12:0/14:1(9Z)) + Glycerol 3-phosphate => PGP(16:0/16:0) + Hydrogen Ion + Cytidine monophosphate; enzyme: CDP-diacylglycerol--glycerol-3-phosphate 3-phosphatidyltransferase (PGS1)
3. PGP(16:0/16:0) + water => phosphate + PG(16:0/16:0); enzyme: Phosphatidylglycerophosphatase GEP4, mitochondrial (GEP4)
4. PG(16:0/16:0) + CDP-DG(14:1(11Z)/26:0) => Cytidine monophosphate + Hydrogen Ion + CL(12:0/14:1(9Z)/14:1(11Z)/26:0); enzyme: Cardiolipin synthase (CRD1)
5. CL(12:0/14:1(9Z)/14:1(11Z)/26:0) => 1-MLCL(0:0/16:0/16:0/16:0); enzyme: Cld1p (N1P9W4)
6. 2-MLCL(16:0/16:0/16:0/0:0) => CL(12:0/14:1(9Z)/14:1(11Z)/26:0); enzyme: Taz1p (N1NWI7)